Reactions with no subsystem in Salinibacter ruber (strain M8) (part 2 of 4)
Subsystem of Path2Models BMID000000140285, a genome-scale metabolic model of Salinibacter ruber (strain M8). It holds 609 reactions and 377 genes.

153. MNXR49040_i, EC 2.8.1.6
   H(+) + biotin + 2 5'-deoxyadenosine + 2 L-methionine zwitterion + an unsulfurated sulfur acceptor <-> dethiobiotin(1-) + 2 S-adenosyl-L-methionine + S-sulfanyl-[acceptor]  (intracellular)
   Genes: MetaCyc_GCIK_2134_MONOMER

154. MNXR62389_i, EC 2.1.1.197
   S-adenosyl-L-homocysteine + malonyl-CoA methyl ester <-> S-adenosyl-L-methionine + malonyl-CoA  (intracellular)

155. MNXR62047_i, EC 2.3.1.74
   3 H(+) + 4-coumaroyl-CoA + 3 malonyl-CoA <-> 4 CoA + 2',4,4',6'-tetrahydroxychalcone + 3 CO(2)  (intracellular)
   Genes: MetaCyc_GCIK_2127_MONOMER

156. MNXR64061_i, EC 6.4.1.3
   H(+) + 2-carboxyl-cerotoyl-CoA <-> hexacosanoyl-CoA + CO(2)  (intracellular)
   Genes: MetaCyc_GCIK_2801_MONOMER or MetaCyc_GCIK_3305_MONOMER

157. MNXR55224_i, EC 2.5.1.74
   H(+) + 1,4-dihydroxy-2-naphthoate + all-trans-Octaprenyl diphosphate <-> diphosphate(3-) + CO(2) + 2-demethylmenaquinol-8  (intracellular)
   Genes: MetaCyc_GCIK_2644_MONOMER

158. MNXR37414_i, EC 2.3.1.47
   H(+) + a pimelyl-[acp] + L-alanine zwitterion <-> 8-amino-7-oxononanoic acid zwitterion + CO(2) + holo-[acyl-carrier protein]  (intracellular)
   Genes: MetaCyc_GCIK_2135_MONOMER

159. MNXR37480_i
   a DsrEFH complex + a perthiol <-> [DsrEFH complex] persulfide + holo-[acyl-carrier protein]  (intracellular)

160. MNXR21810_i
   a DsrEFH complex + [DsrC] persulfide <-> [DsrEFH complex] persulfide + a DsrC sulfur carrier protein  (intracellular)

161. MNXR37468_i
   CoA + CO(2) + holo-[acyl-carrier protein] + 2-heptyl-4-quinolone <-> anthraniloyl-CoA(4-) + a 3-oxo-decanoyl-[acp]  (intracellular)

162. MNXR23871_i, EC 1.1.1.100
   H(+) + NADPH + a 3-oxo-decanoyl-[acp] <-> NADP(+) + an (R)-3-hydroxydecanoyl-[acp]  (intracellular)

163. FABAUNSATDEHYDR-RXN
   an (R)-3-hydroxydecanoyl-[acp] <-> a trans-Δ2-decenoyl-[acp] + H2O  (intracellular)

164. MNXR20037_i, EC 5.3.3.14
   a cis-Δ3-decenoyl-[acp] <-> a trans-Δ2-decenoyl-[acp]  (intracellular)

165. MNXR23951_i, EC 1.3.1.9
   H(+) + NADH(2-) + a trans-Δ2-decenoyl-[acp] <-> a decanoyl-[acp] + NAD(+)  (intracellular)
   Genes: MetaCyc_GCIK_2315_MONOMER

166. MNXR63795_i, EC 2.3.1.41
   H(+) + a decanoyl-[acp] + malonyl-CoA <-> CoA + CO(2) + a 3-oxo-dodecanoyl-[acp]  (intracellular)
   Genes: MetaCyc_GCIK_2317_MONOMER or MetaCyc_GCIK_2318_MONOMER or MetaCyc_GCIK_2324_MONOMER

167. MNXR23874_i, EC 1.1.1.100
   H(+) + NADPH + a 3-oxo-dodecanoyl-[acp] <-> a (R)-3-hydroxydodecanoyl-[acp] + NADP(+)  (intracellular)

168. MNXR23875_i, EC 4.2.1.59
   H2O + a trans dodec-2-enoyl-[acp] <-> a (R)-3-hydroxydodecanoyl-[acp]  (intracellular)

169. R08208 (MNXR4894_i), EC 1.1.1.153, 1.1.1.325
   5,6,7,8-tetrahydrobiopterin + 2 NADP(+) <-> 2 H(+) + 6-pyruvoyl-5,6,7,8-tetrahydropterin + 2 NADPH  (intracellular)
   KEGG R08208, R09990

170. RXN0-300
   D-glycerate + NADP(+) <-> H(+) + 3-hydroxypyruvate + NADPH  (intracellular)
   Genes: MetaCyc_GCIK_3218_MONOMER

171. MNXR37828_i, EC 1.14.13.-
   3 H(+) + NADP(+) + divinyl protochlorophyllide a <-> NADPH + 131-oxo-magnesium-protoporphyrin IX 13-monomethyl ester  (intracellular)

172. MNXR37827_i, EC 1.14.13.-
   3 H(+) + NADP(+) + 131-oxo-magnesium-protoporphyrin IX 13-monomethyl ester <-> NADPH + 131-hydroxy-magnesium-protoporphyrin IX 13-monomethyl ester  (intracellular)

173. MNXR52397_i, EC 1.14.13.-
   H2O + NADPH + magnesium-protoporphyrin IX 13-monomethyl ester <-> 3 H(+) + NADP(+) + 131-hydroxy-magnesium-protoporphyrin IX 13-monomethyl ester  (intracellular)

174. MNXR22677_i
   H(+) + N-acetyl-L-2-aminoadipate 6-phosphate + NADPH <-> N-acetyl-L-2-aminoadipate semialdehyde + NADP(+) + phosphate  (intracellular)
   Genes: MetaCyc_GCIK_2079_MONOMER

175. protein-dithiol:NADP+ oxidoreductase (MNXR7442_i), EC 1.8.1.8
   H(+) + [protein]-disulfide + NADPH <-> [protein]-dithiol + NADP(+)  (intracellular)
   Genes: MetaCyc_GCIK_2296_MONOMER or MetaCyc_GCIK_2297_MONOMER
   KEGG R03914

176. Alditol:NADP+ 1-oxidoreductase (MNXR59407_i), EC 1.1.1.21
   H(+) + NADPH + an aldose <-> NADP(+) + polyol  (intracellular)
   Genes: MetaCyc_GCIK_1135_MONOMER
   KEGG R02820

177. RXN-12331
   3-ammoniopropanal + NADP(+) + H2O <-> beta-alanine zwitterion + NADPH  (intracellular)
   Genes: MetaCyc_GCIK_1112_MONOMER or MetaCyc_GCIK_2056_MONOMER

178. MNXR63293_i, EC 1.2.1.-
   H2O + 3-ammoniopropanal + NADP(+) <-> 2 H(+) + beta-alanine zwitterion + NADPH  (intracellular)
   Genes: MetaCyc_GCIK_1112_MONOMER or MetaCyc_GCIK_2056_MONOMER

179. MNXR2525_i, EC 1.1.1.21
   H(+) + beta-D-galactose + NADPH <-> galactitol + NADP(+)  (intracellular)
   Genes: MetaCyc_GCIK_1135_MONOMER

180. MNXR23894_i
   H(+) + a cis-vaccen-2-enoyl-[acp] + NADPH <-> a cis-vaccenoyl-[acp] + NADP(+)  (intracellular)

181. MNXR37890_i, EC 3.1.2.14
   H(+) + cis-vaccenate + holo-[acyl-carrier protein] <-> a cis-vaccenoyl-[acp] + H2O  (intracellular)

182. MNXR64079_i, EC 1.1.1.100
   H(+) + a cis,cis-delta17,29-3-oxo-C48:2-[acp] + NADPH <-> a cis,cis-delta17,29-3-hydroxyC48:2-[acp] + NADP(+)  (intracellular)
   Genes: MetaCyc_GCIK_2319_MONOMER or MetaCyc_GCIK_2320_MONOMER or MetaCyc_GCIK_2321_MONOMER or MetaCyc_GCIK_2322_MONOMER or MetaCyc_GCIK_2323_MONOMER

183. MNXR64056_i, EC 1.1.1.100
   H(+) + a cis,cis-delta7,25-3-oxo-C44:2-[acp] + NADPH <-> a cis,cis-delta7,25-3-hydroxyC44:2-[acp] + NADP(+)  (intracellular)
   Genes: MetaCyc_GCIK_2319_MONOMER or MetaCyc_GCIK_2320_MONOMER or MetaCyc_GCIK_2321_MONOMER or MetaCyc_GCIK_2322_MONOMER or MetaCyc_GCIK_2323_MONOMER

184. MNXR24132_i, EC 1.3.1.10
   H(+) + a trans-Δ3-cis-Δ5-dodecenoyl-[acp] + NADPH <-> a cis-Δ5-dodecenoyl-[acp] + NADP(+)  (intracellular)

185. MNXR37315_i, EC 2.3.1.41
   a 3-oxo-cis-Δ7-tetradecenoyl-[acp] + CO(2) + holo-[acyl-carrier protein] <-> a cis-Δ5-dodecenoyl-[acp] + a malonyl-[acp]  (intracellular)
   Genes: MetaCyc_GCIK_2317_MONOMER or MetaCyc_GCIK_2318_MONOMER or MetaCyc_GCIK_2324_MONOMER

186. MNXR64047_i, EC 2.3.1.41
   a cis-delta13-C32:1-[acp] + a malonyl-[acp] <-> a cis-delta15-3-oxo-C34:1-[acp] + CO(2) + holo-[acyl-carrier protein]  (intracellular)
   Genes: MetaCyc_GCIK_2317_MONOMER or MetaCyc_GCIK_2318_MONOMER or MetaCyc_GCIK_2324_MONOMER

187. MNXR64051_i, EC 1.1.1.100
   H(+) + a cis-delta15-3-oxo-C34:1-[acp] + NADPH <-> a cis-delta15-3-hydroxyC34:1-[acp] + NADP(+)  (intracellular)
   Genes: MetaCyc_GCIK_2319_MONOMER or MetaCyc_GCIK_2320_MONOMER or MetaCyc_GCIK_2321_MONOMER or MetaCyc_GCIK_2322_MONOMER or MetaCyc_GCIK_2323_MONOMER

188. MNXR20969_i, EC 1.1.1.100
   H(+) + a 3-oxo-cis-Δ9-hexadecenoyl-[acp] + NADPH <-> a 3R-hydroxy cis Δ9-hexadecenoyl-[acp] + NADP(+)  (intracellular)
   Genes: MetaCyc_GCIK_2319_MONOMER or MetaCyc_GCIK_2320_MONOMER or MetaCyc_GCIK_2321_MONOMER or MetaCyc_GCIK_2322_MONOMER or MetaCyc_GCIK_2323_MONOMER

189. MNXR20970_i, EC 4.2.1.59
   a 3R-hydroxy cis Δ9-hexadecenoyl-[acp] <-> a trans-Δ3-cis-Δ9-hexadecenoyl-[acp] + H2O  (intracellular)

190. MNXR20971_i, EC 1.3.1.10
   H(+) + a trans-Δ3-cis-Δ9-hexadecenoyl-[acp] + NADPH <-> NADP(+) + a palmitoleoyl-[acp]  (intracellular)

191. MNXR36778_i, EC 2.3.1.179
   a 3-oxo-cis-vaccenoyl-[acp] + CO(2) + holo-[acyl-carrier protein] <-> a palmitoleoyl-[acp] + a malonyl-[acp]  (intracellular)

192. MNXR37888_i, EC 3.1.2.14
   H2O + a palmitoleoyl-[acp] <-> H(+) + holo-[acyl-carrier protein] + palmitoleate  (intracellular)

193. MNXR64034_i, EC 2.3.1.41
   a cis-delta11-C30:1-[acp] + a malonyl-[acp] <-> a cis-delta13-3-oxo-C32:1-[acp] + CO(2) + holo-[acyl-carrier protein]  (intracellular)
   Genes: MetaCyc_GCIK_2317_MONOMER or MetaCyc_GCIK_2318_MONOMER or MetaCyc_GCIK_2324_MONOMER

194. MNXR64039_i, EC 1.1.1.100
   H(+) + a cis-delta13-3-oxo-C32:1-[acp] + NADPH <-> a cis-delta13-3-hydroxyC32:1-[acp] + NADP(+)  (intracellular)
   Genes: MetaCyc_GCIK_2319_MONOMER or MetaCyc_GCIK_2320_MONOMER or MetaCyc_GCIK_2321_MONOMER or MetaCyc_GCIK_2322_MONOMER or MetaCyc_GCIK_2323_MONOMER

195. MNXR20331_i, EC 1.3.1.10
   H(+) + a trans-2-enoyl-[acyl-carrier protein] + NADPH <-> NADP(+) + a 2,3,4-saturated fatty acyl-[acp]  (intracellular)

196. MNXR63931_i, EC 2.3.1.51
   a 1,2-diacylglycerol-3-phosphate + holo-[acyl-carrier protein] <-> 1-acyl-sn-glycerol 3-phosphate + a 2,3,4-saturated fatty acyl-[acp]  (intracellular)
   Genes: MetaCyc_GCIK_2854_MONOMER

197. acyl-ACP:1-acyl-sn-glycerol-3-phosphate 2-O-acyltransferase (MNXR61131_i), EC 2.3.1.51
   a 1,2-diacylglycerol-3-phosphate + holo-[acyl-carrier protein] <-> 1-acyl-sn-glycerol 3-phosphate + acyl-[acyl-carrier protein]  (intracellular)
   Genes: MetaCyc_GCIK_2854_MONOMER
   KEGG R09381

198. acyl-[acyl-carrier-protein]:NAD+ oxidoreductase (MNXR56671_i), EC 1.3.1.9
   H(+) + NADH(2-) + a trans-2-enoyl-[acyl-carrier protein] <-> NAD(+) + acyl-[acyl-carrier protein]  (intracellular)
   Genes: MetaCyc_GCIK_2315_MONOMER
   KEGG R01403

199. MNXR61508_i, EC 2.3.1.41
   CO(2) + a 3-oxoacyl-[acp] + holo-[acyl-carrier protein] <-> a malonyl-[acp] + acyl-[acyl-carrier protein]  (intracellular)
   Genes: MetaCyc_GCIK_2317_MONOMER or MetaCyc_GCIK_2318_MONOMER or MetaCyc_GCIK_2324_MONOMER

200. MNXR37931_i
   a cis-Δ3-decenoyl-[acp] + a malonyl-[acp] <-> a 3-oxo-cis-Δ5-dodecenoyl-[acp] + CO(2) + holo-[acyl-carrier protein]  (intracellular)

201. MNXR24130_i, EC 1.1.1.100
   H(+) + a 3-oxo-cis-Δ5-dodecenoyl-[acp] + NADPH <-> a 3R-hydroxy cis Δ5-dodecenoyl-[acp] + NADP(+)  (intracellular)
   Genes: MetaCyc_GCIK_2319_MONOMER or MetaCyc_GCIK_2320_MONOMER or MetaCyc_GCIK_2321_MONOMER or MetaCyc_GCIK_2322_MONOMER or MetaCyc_GCIK_2323_MONOMER

202. MNXR24131_i, EC 4.2.1.59
   a trans-Δ3-cis-Δ5-dodecenoyl-[acp] + H2O <-> a 3R-hydroxy cis Δ5-dodecenoyl-[acp]  (intracellular)

203. MNXR64025_i, EC 1.1.1.100
   H(+) + a cis,cis-delta17,35-3-oxo-C54:2-[acp] + NADPH <-> a cis,cis-delta17,35-3-hydroxyC54:2-[acp] + NADP(+)  (intracellular)
   Genes: MetaCyc_GCIK_2319_MONOMER or MetaCyc_GCIK_2320_MONOMER or MetaCyc_GCIK_2321_MONOMER or MetaCyc_GCIK_2322_MONOMER or MetaCyc_GCIK_2323_MONOMER

204. MNXR64031_i, EC 1.1.1.100
   H(+) + a cis,cis-delta13,25-3-oxo-C44:2-[acp] + NADPH <-> a cis,cis-delta13,25-3-hydroxyC44:2-[acp] + NADP(+)  (intracellular)
   Genes: MetaCyc_GCIK_2319_MONOMER or MetaCyc_GCIK_2320_MONOMER or MetaCyc_GCIK_2321_MONOMER or MetaCyc_GCIK_2322_MONOMER or MetaCyc_GCIK_2323_MONOMER

205. MNXR23932_i, EC 1.1.1.100
   H(+) + a 3-oxo-stearoyl-[acp] + NADPH <-> a (R)-3-hydroxystearoyl-[acp] + NADP(+)  (intracellular)
   Genes: MetaCyc_GCIK_2319_MONOMER or MetaCyc_GCIK_2320_MONOMER or MetaCyc_GCIK_2321_MONOMER or MetaCyc_GCIK_2322_MONOMER or MetaCyc_GCIK_2323_MONOMER

206. MNXR23933_i, EC 4.2.1.59
   a trans-octadec-2-enoyl-[acp] + H2O <-> a (R)-3-hydroxystearoyl-[acp]  (intracellular)

207. MNXR20965_i, EC 1.1.1.100
   H(+) + a 3-oxo-cis-Δ7-tetradecenoyl-[acp] + NADPH <-> a 3R-hydroxy cis Δ7-tetradecenoyl-[acp] + NADP(+)  (intracellular)
   Genes: MetaCyc_GCIK_2319_MONOMER or MetaCyc_GCIK_2320_MONOMER or MetaCyc_GCIK_2321_MONOMER or MetaCyc_GCIK_2322_MONOMER or MetaCyc_GCIK_2323_MONOMER

208. MNXR20966_i, EC 4.2.1.59
   a 3R-hydroxy cis Δ7-tetradecenoyl-[acp] <-> a trans-Δ3-cis-Δ7-tetradecenoyl-[acp] + H2O  (intracellular)

209. MNXR20967_i, EC 1.3.1.10
   H(+) + a trans-Δ3-cis-Δ7-tetradecenoyl-[acp] + NADPH <-> a cis-Δ7-tetradecenoyl-[acp] + NADP(+)  (intracellular)

210. MNXR37316_i, EC 2.3.1.41
   a 3-oxo-cis-Δ9-hexadecenoyl-[acp] + CO(2) + holo-[acyl-carrier protein] <-> a cis-Δ7-tetradecenoyl-[acp] + a malonyl-[acp]  (intracellular)

211. MNXR37413_i, EC 2.3.1.41
   a 3-oxo-pimelyl-[acp] methyl ester + CO(2) + holo-[acyl-carrier protein] <-> a glutaryl-[acp] methyl ester + a malonyl-[acp]  (intracellular)

212. MNXR21508_i, EC 1.3.1.10
   H(+) + an enoylglutaryl-[acp] methyl ester + NADPH <-> a glutaryl-[acp] methyl ester + NADP(+)  (intracellular)

213. MNXR64052_i, EC 1.1.1.100
   H(+) + a cis-delta7-3-oxo-C26:1-[acp] + NADPH <-> a cis-delta7-3-hydroxyC26:1-[acp] + NADP(+)  (intracellular)
   Genes: MetaCyc_GCIK_2319_MONOMER or MetaCyc_GCIK_2320_MONOMER or MetaCyc_GCIK_2321_MONOMER or MetaCyc_GCIK_2322_MONOMER or MetaCyc_GCIK_2323_MONOMER

214. MNXR64073_i, EC 1.1.1.100
   H(+) + a cis,cis-delta9,27-3-oxo-C46:2-[acp] + NADPH <-> a cis,cis-delta9,27-3-hydroxyC46:2-[acp] + NADP(+)  (intracellular)
   Genes: MetaCyc_GCIK_2319_MONOMER or MetaCyc_GCIK_2320_MONOMER or MetaCyc_GCIK_2321_MONOMER or MetaCyc_GCIK_2322_MONOMER or MetaCyc_GCIK_2323_MONOMER

215. MNXR64086_i, EC 1.1.1.100
   H(+) + a cis-delta17-3-oxo-C36:1-[acp] + NADPH <-> a cis-delta17-3-hydroxyC36:1-[acp] + NADP(+)  (intracellular)
   Genes: MetaCyc_GCIK_2319_MONOMER or MetaCyc_GCIK_2320_MONOMER or MetaCyc_GCIK_2321_MONOMER or MetaCyc_GCIK_2322_MONOMER or MetaCyc_GCIK_2323_MONOMER

216. MNXR19616_i, EC 1.1.1.100
   H(+) + NADPH + a 3-oxoacyl-[acp] <-> NADP(+) + a (3R)-3-hydroxyacyl-[acyl-carrier protein]  (intracellular)
   Genes: MetaCyc_GCIK_2319_MONOMER or MetaCyc_GCIK_2320_MONOMER or MetaCyc_GCIK_2321_MONOMER or MetaCyc_GCIK_2322_MONOMER or MetaCyc_GCIK_2323_MONOMER

217. MNXR19611_i, EC 4.2.1.59
   H2O + a trans-2-enoyl-[acyl-carrier protein] <-> a (3R)-3-hydroxyacyl-[acyl-carrier protein]  (intracellular)

218. MNXR23888_i, EC 1.1.1.100
   H(+) + a 3-oxo-petroslinoyl-[acp] + NADPH <-> a (R)-3-hydroxypetroselinoyl-[acp] + NADP(+)  (intracellular)
   Genes: MetaCyc_GCIK_2319_MONOMER or MetaCyc_GCIK_2320_MONOMER or MetaCyc_GCIK_2321_MONOMER or MetaCyc_GCIK_2322_MONOMER or MetaCyc_GCIK_2323_MONOMER

219. MNXR64058_i, EC 1.1.1.100
   H(+) + a cis,cis-delta5,17-3-oxo-C36:2-[acp] + NADPH <-> a cis,cis-delta5,17-3-hydroxyC36:2[acp] + NADP(+)  (intracellular)
   Genes: MetaCyc_GCIK_2319_MONOMER or MetaCyc_GCIK_2320_MONOMER or MetaCyc_GCIK_2321_MONOMER or MetaCyc_GCIK_2322_MONOMER or MetaCyc_GCIK_2323_MONOMER

220. MNXR23864_i, EC 1.1.1.100
   H(+) + NADPH + a 3-oxo-hexanoyl-[acp] <-> an (R)-3-hydroxyhexanoyl-[acp] + NADP(+)  (intracellular)
   Genes: MetaCyc_GCIK_2319_MONOMER or MetaCyc_GCIK_2320_MONOMER or MetaCyc_GCIK_2321_MONOMER or MetaCyc_GCIK_2322_MONOMER or MetaCyc_GCIK_2323_MONOMER

221. MNXR23865_i, EC 4.2.1.59
   H2O + a trans hex-2-enoyl-[acp] <-> an (R)-3-hydroxyhexanoyl-[acp]  (intracellular)

222. MNXR23892_i, EC 1.1.1.100
   H(+) + a 3-oxo-cis-vaccenoyl-[acp] + NADPH <-> a (R)-3-hydroxy-cis-vaccenoyl-[acp] + NADP(+)  (intracellular)

223. MNXR64075_i, EC 1.1.1.100
   H(+) + a cis,cis-delta11,23-3-oxo-C42:2-[acp] + NADPH <-> a cis,cis-delta11,23-3-hydroxyC42:2-[acp] + NADP(+)  (intracellular)
   Genes: MetaCyc_GCIK_2319_MONOMER or MetaCyc_GCIK_2320_MONOMER or MetaCyc_GCIK_2321_MONOMER or MetaCyc_GCIK_2322_MONOMER or MetaCyc_GCIK_2323_MONOMER

224. MNXR23890_i, EC 1.3.1.-
   a petrosel-2-enoyl-[acp] + NADPH <-> a petroselinoyl-[acp] + NADP(+)  (intracellular)

225. MNXR37889_i, EC 3.1.2.14
   petroselinate + holo-[acyl-carrier protein] <-> a petroselinoyl-[acp] + H2O  (intracellular)

226. MNXR64059_i, EC 1.1.1.100
   H(+) + a cis,cis-delta19,37-3-oxo-C56:2-[acp] + NADPH <-> a cis,cis-delta19,37-3-hydroxy-C56:2-[acp] + NADP(+)  (intracellular)
   Genes: MetaCyc_GCIK_2319_MONOMER or MetaCyc_GCIK_2320_MONOMER or MetaCyc_GCIK_2321_MONOMER or MetaCyc_GCIK_2322_MONOMER or MetaCyc_GCIK_2323_MONOMER

227. MNXR64011_i, EC 1.1.1.100
   H(+) + a cis,cis-delta13,31-3-oxo-C50:2-[acp] + NADPH <-> a cis,cis-delta13,31-3-hydroxy C50:2-[acp] + NADP(+)  (intracellular)
   Genes: MetaCyc_GCIK_2319_MONOMER or MetaCyc_GCIK_2320_MONOMER or MetaCyc_GCIK_2321_MONOMER or MetaCyc_GCIK_2322_MONOMER or MetaCyc_GCIK_2323_MONOMER

228. MNXR64035_i, EC 1.1.1.100
   H(+) + a cis-delta9-3-oxo-C28:1-[acp] + NADPH <-> a cis-delta9-3-hydroxyC28:1-[acp] + NADP(+)  (intracellular)
   Genes: MetaCyc_GCIK_2319_MONOMER or MetaCyc_GCIK_2320_MONOMER or MetaCyc_GCIK_2321_MONOMER or MetaCyc_GCIK_2322_MONOMER or MetaCyc_GCIK_2323_MONOMER

229. MNXR24442_i, EC 1.1.1.100
   NADPH + a 3-oxo-behenoyl-[acp] <-> NADP(+) + a (R)-3-hydroxybehenoyl-[acp]  (intracellular)
   Genes: MetaCyc_GCIK_2319_MONOMER or MetaCyc_GCIK_2320_MONOMER or MetaCyc_GCIK_2321_MONOMER or MetaCyc_GCIK_2322_MONOMER or MetaCyc_GCIK_2323_MONOMER

230. MNXR64040_i, EC 1.1.1.100
   H(+) + a cis,cis-delta7,19-3-oxo-C38:2-[acp] + NADPH <-> a cis,cis-delta7,19-3-hydroxyC38:2-[acp] + NADP(+)  (intracellular)
   Genes: MetaCyc_GCIK_2319_MONOMER or MetaCyc_GCIK_2320_MONOMER or MetaCyc_GCIK_2321_MONOMER or MetaCyc_GCIK_2322_MONOMER or MetaCyc_GCIK_2323_MONOMER

231. MNXR21510_i, EC 1.1.1.100
   H(+) + a 3-oxo-pimelyl-[acp] methyl ester + NADPH <-> a 3R-hydroxypimelyl-[acp] methyl ester + NADP(+)  (intracellular)
   Genes: MetaCyc_GCIK_2319_MONOMER or MetaCyc_GCIK_2320_MONOMER or MetaCyc_GCIK_2321_MONOMER or MetaCyc_GCIK_2322_MONOMER or MetaCyc_GCIK_2323_MONOMER

232. MNXR21511_i, EC 4.2.1.59
   a 3R-hydroxypimelyl-[acp] methyl ester <-> an enoylpimelyl-[acp] methyl ester + H2O  (intracellular)

233. MNXR21512_i, EC 1.3.1.10
   H(+) + an enoylpimelyl-[acp] methyl ester + NADPH <-> a pimelyl-[acp] methyl ester + NADP(+)  (intracellular)

234. MNXR21513_i, EC 3.1.1.85
   H(+) + a pimelyl-[acp] + methanol <-> a pimelyl-[acp] methyl ester + H2O  (intracellular)

235. MNXR64021_i, EC 1.1.1.100
   H(+) + a cis-delta11-3-oxo-C30:1-[acp] + NADPH <-> a cis-delta11-3-hydroxyC30:1-[acp] + NADP(+)  (intracellular)
   Genes: MetaCyc_GCIK_2319_MONOMER or MetaCyc_GCIK_2320_MONOMER or MetaCyc_GCIK_2321_MONOMER or MetaCyc_GCIK_2322_MONOMER or MetaCyc_GCIK_2323_MONOMER

236. MNXR64085_i, EC 1.1.1.100
   H(+) + a cis,cis-delta11,29-3-oxo-C48:2-[acp] + NADPH <-> a cis,cis-delta11,29-3-hydroxy C48:2-[acp] + NADP(+)  (intracellular)
   Genes: MetaCyc_GCIK_2319_MONOMER or MetaCyc_GCIK_2320_MONOMER or MetaCyc_GCIK_2321_MONOMER or MetaCyc_GCIK_2322_MONOMER or MetaCyc_GCIK_2323_MONOMER

237. MNXR64091_i, EC 1.1.1.100
   H(+) + a cis,cis-delta19,31-3-oxo-C50:2-[acp] + NADPH <-> a cis,cis-delta19,31-3-hydroxyC50:2-[acp] + NADP(+)  (intracellular)
   Genes: MetaCyc_GCIK_2319_MONOMER or MetaCyc_GCIK_2320_MONOMER or MetaCyc_GCIK_2321_MONOMER or MetaCyc_GCIK_2322_MONOMER or MetaCyc_GCIK_2323_MONOMER

238. MNXR64017_i, EC 1.1.1.100
   H(+) + a cis,cis-delta15,33-3-oxo-C52:2-[acp] + NADPH <-> a cis,cis-delta15,33-3-hydroxy C52:2-[acp] + NADP(+)  (intracellular)
   Genes: MetaCyc_GCIK_2319_MONOMER or MetaCyc_GCIK_2320_MONOMER or MetaCyc_GCIK_2321_MONOMER or MetaCyc_GCIK_2322_MONOMER or MetaCyc_GCIK_2323_MONOMER

239. MNXR21506_i, EC 1.1.1.100
   H(+) + a 3-oxo-glutaryl-[acp] methyl ester + NADPH <-> a 3R-hydroxyglutaryl-[acp] methyl ester + NADP(+)  (intracellular)
   Genes: MetaCyc_GCIK_2319_MONOMER or MetaCyc_GCIK_2320_MONOMER or MetaCyc_GCIK_2321_MONOMER or MetaCyc_GCIK_2322_MONOMER or MetaCyc_GCIK_2323_MONOMER

240. MNXR21507_i, EC 4.2.1.59
   a 3R-hydroxyglutaryl-[acp] methyl ester <-> an enoylglutaryl-[acp] methyl ester + H2O  (intracellular)

241. MNXR64024_i, EC 1.1.1.100
   H(+) + a cis,cis-delta5,23-3-oxo-C42:2-[acp] + NADPH <-> a cis,cis-delta5,23-3-hydroxyC42:2-[acp] + NADP(+)  (intracellular)
   Genes: MetaCyc_GCIK_2319_MONOMER or MetaCyc_GCIK_2320_MONOMER or MetaCyc_GCIK_2321_MONOMER or MetaCyc_GCIK_2322_MONOMER or MetaCyc_GCIK_2323_MONOMER

242. MNXR64043_i, EC 1.1.1.100
   H(+) + a cis-delta21-3-oxo-C40:1-[acp] + NADPH <-> a cis-delta21-3-hydroxyC40:1-[acp] + NADP(+)  (intracellular)
   Genes: MetaCyc_GCIK_2319_MONOMER or MetaCyc_GCIK_2320_MONOMER or MetaCyc_GCIK_2321_MONOMER or MetaCyc_GCIK_2322_MONOMER or MetaCyc_GCIK_2323_MONOMER

243. MNXR23878_i, EC 1.1.1.100
   H(+) + NADPH + a 3-oxo-myristoyl-[acp] <-> NADP(+) + an (3R)-3-hydroxymyristoyl-[acp]  (intracellular)
   Genes: MetaCyc_GCIK_2319_MONOMER or MetaCyc_GCIK_2320_MONOMER or MetaCyc_GCIK_2321_MONOMER or MetaCyc_GCIK_2322_MONOMER or MetaCyc_GCIK_2323_MONOMER

244. MNXR38095_i, EC 2.3.1.129
   UDP-N-acetyl-alpha-D-glucosamine(2-) + an (3R)-3-hydroxymyristoyl-[acp] <-> UDP-3-O-[(3R)-3-hydroxytetradecanoyl]-N-acetyl-alpha-D-glucosamine + holo-[acyl-carrier protein]  (intracellular)
   Genes: MetaCyc_GCIK_669_MONOMER

245. MNXR37885_i, EC 2.3.1.41
   CO(2) + a 3-oxo-palmitoyl-[acp] + holo-[acyl-carrier protein] <-> a myristoyl-[acp] + a malonyl-[acp]  (intracellular)

246. MNXR63797_i, EC 2.3.1.41
   H(+) + a myristoyl-[acp] + malonyl-CoA <-> CoA + CO(2) + a 3-oxo-palmitoyl-[acp]  (intracellular)
   Genes: MetaCyc_GCIK_2317_MONOMER or MetaCyc_GCIK_2318_MONOMER or MetaCyc_GCIK_2324_MONOMER

247. MNXR23882_i, EC 1.1.1.100
   H(+) + NADPH + a 3-oxo-palmitoyl-[acp] <-> an (R)-3-hydroxypalmitoyl-[acp] + NADP(+)  (intracellular)

248. MNXR20008_i, EC 4.2.1.59
   H2O + a trans hexadecenoyl-[acp] <-> an (R)-3-hydroxypalmitoyl-[acp]  (intracellular)

249. MNXR23861_i, EC 1.1.1.100
   H(+) + NADPH + an acetoacetyl-[acp] <-> NADP(+) + a (R)-3-hydroxybutanoyl-[acp]  (intracellular)
   Genes: MetaCyc_GCIK_2319_MONOMER or MetaCyc_GCIK_2320_MONOMER or MetaCyc_GCIK_2321_MONOMER or MetaCyc_GCIK_2322_MONOMER or MetaCyc_GCIK_2323_MONOMER

250. MNXR20006_i, EC 4.2.1.59
   H2O + a crotonyl-[acp] <-> a (R)-3-hydroxybutanoyl-[acp]  (intracellular)

251. MNXR64065_i, EC 1.1.1.100
   H(+) + a cis,cis-delta15,27-3-oxo-C46:2-[acp] + NADPH <-> a cis,cis-delta15,27-3-hydroxyC46:2-[acp] + NADP(+)  (intracellular)
   Genes: MetaCyc_GCIK_2319_MONOMER or MetaCyc_GCIK_2320_MONOMER or MetaCyc_GCIK_2321_MONOMER or MetaCyc_GCIK_2322_MONOMER or MetaCyc_GCIK_2323_MONOMER

252. MNXR64012_i, EC 1.1.1.100
   H(+) + a cis-delta19-3-oxo-C38:1-[acp] + NADPH <-> a cis-delta19-3-hydroxyC38:1-[acp] + NADP(+)  (intracellular)
   Genes: MetaCyc_GCIK_2319_MONOMER or MetaCyc_GCIK_2320_MONOMER or MetaCyc_GCIK_2321_MONOMER or MetaCyc_GCIK_2322_MONOMER or MetaCyc_GCIK_2323_MONOMER

253. MNXR64080_i, EC 1.1.1.100
   H(+) + a cis-delta5-3-oxo-C24:1-[acp] + NADPH <-> a cis-delta5-3-hydroxyC24:1-[acp] + NADP(+)  (intracellular)
   Genes: MetaCyc_GCIK_2319_MONOMER or MetaCyc_GCIK_2320_MONOMER or MetaCyc_GCIK_2321_MONOMER or MetaCyc_GCIK_2322_MONOMER or MetaCyc_GCIK_2323_MONOMER

254. MNXR64074_i, EC 1.1.1.100
   H(+) + a cis,cis-delta21,39-3-oxo-C58:2-[acp] + NADPH <-> a cis,cis-delta21,39-3-hydroxyC58:2-[acp] + NADP(+)  (intracellular)
   Genes: MetaCyc_GCIK_2319_MONOMER or MetaCyc_GCIK_2320_MONOMER or MetaCyc_GCIK_2321_MONOMER or MetaCyc_GCIK_2322_MONOMER or MetaCyc_GCIK_2323_MONOMER

255. MNXR64037_i, EC 1.1.1.100
   H(+) + a cis,cis-delta9,21-3-oxo-C40:2-[acp] + NADPH <-> a cis,cis-delta9,21-3-hydroxyC40:2-[acp] + NADP(+)  (intracellular)
   Genes: MetaCyc_GCIK_2319_MONOMER or MetaCyc_GCIK_2320_MONOMER or MetaCyc_GCIK_2321_MONOMER or MetaCyc_GCIK_2322_MONOMER or MetaCyc_GCIK_2323_MONOMER

256. MNXR23868_i, EC 1.1.1.100
   H(+) + NADPH + a 3-oxo-octanoyl-[acp] <-> a (R)-3-hydroxyoctanoyl-[acp] + NADP(+)  (intracellular)
   Genes: MetaCyc_GCIK_2319_MONOMER or MetaCyc_GCIK_2320_MONOMER or MetaCyc_GCIK_2321_MONOMER or MetaCyc_GCIK_2322_MONOMER or MetaCyc_GCIK_2323_MONOMER

257. MNXR20007_i, EC 4.2.1.59
   H2O + a trans oct-2-enoyl-[acp] <-> a (R)-3-hydroxyoctanoyl-[acp]  (intracellular)

258. MNXR22886_i, EC 4.1.1.72
   H(+) + 3-methyl-2-oxobutanoate <-> CO(2) + isobutyraldehyde  (intracellular)

259. R09094 (MNXR55423_i)
   H(+) + formate <-> CO(2) + H2  (intracellular)
   KEGG R09094

260. MNXR24112_i, EC 1.2.4.1
   H(+) + pyruvate + a [pyruvate dehydrogenase E2 protein] N6-lipoyl-L-lysine <-> CO(2) + a [pyruvate dehydrogenase E2 protein] N6-S-acetyldihydrolipoyl-L-lysine  (intracellular)
   Genes: MetaCyc_GCIK_2030_MONOMER or MetaCyc_GCIK_2806_MONOMER or MetaCyc_GCIK_2807_MONOMER

261. MNXR24111_i, EC 2.3.1.12
   CoA + a [pyruvate dehydrogenase E2 protein] N6-S-acetyldihydrolipoyl-L-lysine <-> a [pyruvate dehydrogenase E2 protein] N6-dihydrolipoyl-L-lysine + acetyl-CoA(4-)  (intracellular)
   Genes: MetaCyc_GCIK_2808_MONOMER

262. MNXR24110_i, EC 1.8.1.4
   H(+) + NADH(2-) + a [pyruvate dehydrogenase E2 protein] N6-lipoyl-L-lysine <-> a [pyruvate dehydrogenase E2 protein] N6-dihydrolipoyl-L-lysine + NAD(+)  (intracellular)
   Genes: MetaCyc_GCIK_2809_MONOMER

263. MNXR37719_i, EC 1.5.1.-
   5,6,7,8-tetrahydrobiopterin + NAD(+) <-> H(+) + NADH(2-) + 7,8-dihydrobiopterin  (intracellular)

264. MNXR37718_i, EC 4.2.1.96
   4a-hydroxytetrahydrobiopterin <-> H2O + 7,8-dihydrobiopterin  (intracellular)
   Genes: MetaCyc_GCIK_1225_MONOMER

265. MNXR62414_i, EC 1.2.1.3
   2 H(+) + NADH(2-) + (2-trans-6-trans)-farnesoate <-> (2E,6E)-farnesal + H2O + NAD(+)  (intracellular)
   Genes: MetaCyc_GCIK_1112_MONOMER or MetaCyc_GCIK_2056_MONOMER

266. MNXR22908_i, EC 1.1.1.1
   H(+) + NADH(2-) + 2-methylbutanal <-> 2-methylbutan-1-ol + NAD(+)  (intracellular)
   Genes: MetaCyc_GCIK_2049_MONOMER or MetaCyc_GCIK_2050_MONOMER or MetaCyc_GCIK_3300_MONOMER

267. MNXR61443_i, EC 1.1.1.178
   H(+) + NADH(2-) + 2-methylacetoacetyl-CoA(4-) <-> 2-methyl-3-hydroxybutyryl-CoA + NAD(+)  (intracellular)

268. MNXR64201_i, EC 4.2.1.17
   H2O + 2-methylbut-2-enoyl-CoA <-> 2-methyl-3-hydroxybutyryl-CoA  (intracellular)
   Genes: MetaCyc_GCIK_2326_MONOMER or MetaCyc_GCIK_2330_MONOMER

269. MNXR62111_i, EC 1.1.1.327
   H(+) + NADH(2-) + (1R,4R)-bornane-2,5-dione <-> (+)-exo-5-hydroxycamphor + NAD(+)  (intracellular)
   Genes: MetaCyc_GCIK_2049_MONOMER or MetaCyc_GCIK_2050_MONOMER or MetaCyc_GCIK_3300_MONOMER

270. MNXR24001_i, EC 1.2.1.3
   H2O + NAD(+) + 3-dimethylsulfoniopropionaldehyde <-> 2 H(+) + NADH(2-) + S,S-dimethyl-beta-propiothetin  (intracellular)
   Genes: MetaCyc_GCIK_1112_MONOMER or MetaCyc_GCIK_2056_MONOMER

271. Dihydrolipoamide:NAD+ oxidoreductase (MNXR55548_i), EC 1.8.1.4
   H(+) + NADH(2-) + lipoamide <-> (R)-dihydrolipoamide + NAD(+)  (intracellular)
   Genes: MetaCyc_GCIK_2809_MONOMER
   KEGG R01698

272. MNXR22689_i, EC 1.1.1.1
   H(+) + NADH(2-) + 3-indoleglycolaldehyde <-> NAD(+) + indole-3-glycol  (intracellular)
   Genes: MetaCyc_GCIK_2049_MONOMER or MetaCyc_GCIK_2050_MONOMER or MetaCyc_GCIK_3300_MONOMER

273. MNXR61938_i, EC 6.5.1.2
   DNA + NAD(+) + (deoxynucleotides)(m) <-> AMP + beta-nicotinamide D-ribonucleotide + (deoxynucleotides)(m)  (intracellular)
   Genes: MetaCyc_GCIK_2593_MONOMER

274. MNXR22555_i, EC 1.2.1.3
   H2O + D-glyceraldehyde 3-phosphate + NAD(+) <-> 2 H(+) + NADH(2-) + 3-phospho-D-glycerate  (intracellular)
   Genes: MetaCyc_GCIK_1112_MONOMER or MetaCyc_GCIK_2056_MONOMER

275. 3-Methylbutanol:NAD(P) oxidoreductase (MNXR16261_i), EC 1.1.1.1, 1.1.1.265
   H(+) + NADH(2-) + 3-methylbutanal <-> isoamylol + NAD(+)  (intracellular)
   Genes: MetaCyc_GCIK_2049_MONOMER or MetaCyc_GCIK_2050_MONOMER or MetaCyc_GCIK_3300_MONOMER
   KEGG R05685

276. (S)-3-methyl-2-oxopentanoate:NAD+ 2-oxidoreductase (CoA-methylbutanoylating) (MNXR32040_i), EC 1.2.1.-, 1.2.1.25
   CoA + (S)-3-methyl-2-oxovalerate + NAD(+) <-> NADH(2-) + CO(2) + 2-methylbutanoyl-CoA  (intracellular)
   KEGG R03171

277. 2-MEBUCOA-FAD-RXN (_2-MEBUCOA-FAD-RXN)
   2-methylbutanoyl-CoA + FAD <-> 2-methylbut-2-enoyl-CoA + FADH2  (intracellular)

278. MNXR63792_i, EC 2.3.1.41
   H(+) + a butyryl-[acp] + malonyl-CoA <-> CoA + CO(2) + a 3-oxo-hexanoyl-[acp]  (intracellular)
   Genes: MetaCyc_GCIK_2317_MONOMER or MetaCyc_GCIK_2318_MONOMER or MetaCyc_GCIK_2324_MONOMER

279. MNXR37880_i, EC 2.3.1.41
   CO(2) + a 3-oxo-hexanoyl-[acp] + holo-[acyl-carrier protein] <-> a butyryl-[acp] + a malonyl-[acp]  (intracellular)

280. MNXR23948_i, EC 1.3.1.9
   H(+) + NADH(2-) + a crotonyl-[acp] <-> a butyryl-[acp] + NAD(+)  (intracellular)
   Genes: MetaCyc_GCIK_2315_MONOMER

281. MNXR22918_i, EC 1.8.1.4
   H(+) + NADH(2-) + an [apo BCAA dehydrogenase E2 protein] N6-lipoyl-L-lysine <-> an [apo BCAA dehydrogenase E2 protein] N6-dihydrolipoyl-L-lysine + NAD(+)  (intracellular)
   Genes: MetaCyc_GCIK_2809_MONOMER

282. MNXR19382_i, EC 2.3.1.168
   isobutyryl-CoA + an [apo BCAA dehydrogenase E2 protein] N6-dihydrolipoyl-L-lysine <-> an [apo BCAA dehydrogenase E2 protein] N6-S-[2-methylpropanoyl]dihydrolipoyl-L-lysine + CoA  (intracellular)

283. MNXR61463_i, EC 1.2.4.4
   H(+) + 3-methyl-2-oxobutanoate + an [apo BCAA dehydrogenase E2 protein] N6-lipoyl-L-lysine <-> an [apo BCAA dehydrogenase E2 protein] N6-S-[2-methylpropanoyl]dihydrolipoyl-L-lysine + CO(2)  (intracellular)
   Genes: MetaCyc_GCIK_2138_MONOMER

284. MNXR19607_i, EC 1.2.4.2
   2 H(+) + a [2-oxoglutarate dehydrogenase E2 protein] N6-lipoyl-L-lysine + 2-oxoglutarate <-> a [2-oxoglutarate dehydrogenase E2 protein] N6-S-succinyldihydrolipoyl-L-lysine + CO(2)  (intracellular)
   Genes: MetaCyc_GCIK_2782_MONOMER

285. MNXR63852_i, EC 2.3.1.61
   H(+) + a [2-oxoglutarate dehydrogenase E2 protein] N6-dihydrolipoyl-L-lysine + succinyl-CoA <-> CoA + a [2-oxoglutarate dehydrogenase E2 protein] N6-S-succinyldihydrolipoyl-L-lysine  (intracellular)
   Genes: MetaCyc_GCIK_3134_MONOMER

286. MNXR64020_i, EC 2.3.1.41
   a cis-delta11-3-oxo-C30:1-[acp] + CO(2) + holo-[acyl-carrier protein] <-> a cis-delta9-C28:1-[acp] + a malonyl-[acp]  (intracellular)
   Genes: MetaCyc_GCIK_2317_MONOMER or MetaCyc_GCIK_2318_MONOMER or MetaCyc_GCIK_2324_MONOMER

287. MNXR64018_i, EC 2.3.1.41
   a cis-delta19-C38:1-[acp] + a malonyl-[acp] <-> a cis-delta21-3-oxo-C40:1-[acp] + CO(2) + holo-[acyl-carrier protein]  (intracellular)
   Genes: MetaCyc_GCIK_2317_MONOMER or MetaCyc_GCIK_2318_MONOMER or MetaCyc_GCIK_2324_MONOMER

288. MNXR63775_i, EC 3.1.2.14
   H2O + a stearoyl-[acp] <-> H(+) + stearate + holo-[acyl-carrier protein]  (intracellular)

289. MNXR37790_i
   a 3-oxo-petroslinoyl-[acp] + CO(2) + holo-[acyl-carrier protein] <-> a Δ4-hexadecenoyl-[acp] + a malonyl-[acp]  (intracellular)

290. MNXR62017_i, EC 2.3.1.39
   H(+) + holo-[acyl-carrier protein] + malonyl-CoA <-> CoA + a malonyl-[acp]  (intracellular)
   Genes: MetaCyc_GCIK_2316_MONOMER

291. MNXR37884_i, EC 2.3.1.41
   CO(2) + a 3-oxo-myristoyl-[acp] + holo-[acyl-carrier protein] <-> a dodecanoyl-[acp] + a malonyl-[acp]  (intracellular)

292. MNXR24531_i, EC 2.3.1.41
   CoA + CO(2) + a 3-oxo-behenoyl-[acp] <-> icosanoyl-CoA(4-) + a malonyl-[acp]  (intracellular)
   Genes: MetaCyc_GCIK_2317_MONOMER or MetaCyc_GCIK_2318_MONOMER or MetaCyc_GCIK_2324_MONOMER

293. MNXR47463_i, EC 2.3.1.41
   CO(2) + an acetoacetyl-[acp] + holo-[acyl-carrier protein] <-> acetyl-[acyl-carrier protein] + a malonyl-[acp]  (intracellular)

294. MNXR64045_i, EC 2.3.1.41
   a cis-delta5-C24:1-[acp] + a malonyl-[acp] <-> a cis-delta7-3-oxo-C26:1-[acp] + CO(2) + holo-[acyl-carrier protein]  (intracellular)
   Genes: MetaCyc_GCIK_2317_MONOMER or MetaCyc_GCIK_2318_MONOMER or MetaCyc_GCIK_2324_MONOMER

295. MNXR38007_i, EC 2.3.1.51
   1-palmitoyl-sn-glycerol 3-phosphate + a palmitoyl-[acp] <-> dipalmitoyl phosphatidate + holo-[acyl-carrier protein]  (intracellular)
   Genes: MetaCyc_GCIK_2854_MONOMER

296. MNXR37887_i, EC 3.1.2.14
   H2O + a palmitoyl-[acp] <-> H(+) + palmitate + holo-[acyl-carrier protein]  (intracellular)

297. MNXR63417_i, EC 3.1.2.14
   H2O + acyl-[acyl-carrier protein] <-> fatty acid anion + holo-[acyl-carrier protein]  (intracellular)
   Genes: MetaCyc_GCIK_247_MONOMER